AGORA2 Escherichia coli 96 0497: Propanoate metabolism
Organism: Escherichia coli 96 0497
16 reactions and 30 genes.

reaction | equation | compartment | EC | gene rule | PMID
2HBO: 2-Hydroxybutyrate:NAD+ Oxidoreductase | 2-Hydroxybutyrate + Nicotinamide adenine dinucleotide <=> 2-Oxobutanoate + proton + Nicotinamide adenine dinucleotide - reduced | cytosol | 1.1.1.27 | EC960497_RS04760 | -
OBTFL: 2-Oxobutanoate formate lyase | 2-Oxobutanoate + Coenzyme A => Formate + Propanoyl-CoA | cytosol | 2.3.1.54 | (EC960497_RS02850 or EC960497_RS07125 or EC960497_RS19505) or EC960497_RS07125 | -
MCITS: 2-Methylcitrate Synthase | Water + Oxaloacetate + Propanoyl-CoA => 2-methylcitrate(3-) + Coenzyme A + proton | cytosol | 2.3.3.5 | (WP_001285909.1 or EC960497_RS22025) or EC960497_RS02530 | -
MCITD: 2-methylcitrate dehydratase | 2-methylcitrate(3-) => (Z)-but-2-ene-1,2,3-tricarboxylate + Water | cytosol | 4.2.1.79 | WP_001275861.1 or EC960497_RS22020 | -
MICITD: 2-methylisocitrate dehydratase | (Z)-but-2-ene-1,2,3-tricarboxylate + Water => (2S,3R)-3-hydroxybutane-1,2,3-tricarboxylate | cytosol | 4.2.1.99 | - | -
MCITL2: methylisocitrate lyase | (2S,3R)-3-hydroxybutane-1,2,3-tricarboxylate <=> Pyruvate + Succinate | cytosol | 4.1.3.30 | EC960497_RS22030 or WP_000052205.1 | -
MALCOAPYRCT: Malonyl CoA pyruvate carboxytransferase | Malonyl-CoA + Pyruvate <=> Acetyl-CoA + Oxaloacetate | cytosol | - | EC960497_RS01385 | -
PYRCT: S 2 Methyl 3 oxopropanoyl CoA pyruvate carboxyltransferase | (S)-methylmalonyl-CoA(5-) + Pyruvate <=> Oxaloacetate + Propanoyl-CoA | cytosol | - | EC960497_RS01385 | -
PTA2: Phosphate acetyltransferase | hydrogenphosphate + Propanoyl-CoA => Coenzyme A + Propanoyl phosphate | cytosol | 2.3.1.8 | WP_000086722.1 or EC960497_RS11390 | -
PPAKr: Propionate kinase | ADP + Propanoyl phosphate <=> ATP + Propionate | cytosol | 2.7.2.1 | (EC960497_RS11395 or WP_000095707.1 or EC960497_RS07120) or (EC960497_RS07120 or WP_001367931.1) or (WP_001367931.1 or EC960497_RS07120) | -
ACCOAL: Acetate Coenzyme A Ligase (ADP-Forming) | ATP + Coenzyme A + Propionate => ADP + hydrogenphosphate + Propanoyl-CoA | cytosol | 6.2.1.13 | (EC960497_RS02230 or WP_000078239.1) and (EC960497_RS22015 or WP_000010296.1) | -
ACS2: Acetyl Coenzyme A Synthase (Propionate) | ATP + Coenzyme A + Propionate => AMP + Propanoyl-CoA + Diphosphate | cytosol | 6.2.1.17 | WP_000010296.1 or EC960497_RS22015 | -
3HPPD: 3-Hydroxypropionate Dehydrogenase | 3-hydroxypropionate + Nicotinamide adenine dinucleotide <=> proton + 3-oxopropanoate + Nicotinamide adenine dinucleotide - reduced | cytosol | 1.1.1.59 | EC960497_RS15065 | -
MMSAD5: 3-Oxopropanoate:NADP+ oxidoreductase (decarboxylating, CoA-acetylating) | Coenzyme A + 3-oxopropanoate + Nicotinamide adenine dinucleotide phosphate <=> proton + Malonyl-CoA + Nicotinamide adenine dinucleotide phosphate - reduced | cytosol | - | WP_000799965.1 or EC960497_RS05665 or WP_001289165.1 | -
AACOAT: Acetoacetyl Coenzyme A:Acetate Coa-Transferase | Acetoacetate + ATP + Coenzyme A => Acetoacetyl-CoA + AMP + Diphosphate | cytosol | 6.2.1.16 | (EC960497_RS0223895 or WP_001295492.1) and unknown gene | -
MMM2r: Methylmalonyl-CoA mutase | Succinyl-CoA <=> (R)-methylmalonyl-CoA(5-) | cytosol | 5.4.99.2 | WP_000073245.1 or EC960497_RS08535 | -